Phenylalanine metabolism in an organism or community that the file does not name
Subsystem of gapfilled_cpd00264_c0 (C-CoMP-STC/GEM-mit1002), a genome-scale metabolic model of an organism or community that the file does not name. It holds 11 reactions and 16 genes.
The model file names no subsystems; reactions are grouped by the subsystem or pathway that their identifiers have in BiGG, VMH, KEGG or MetaCyc, so a group may be only a fragment of its pathway.

1. 2-phenylacetamide amidohydrolase (rxn01843_c0), EC 3.5.1.4
   H2O + H+ + 2-Phenylacetamide <=> NH3 + PACT  (cytosol)
   Genes: 3639

2. acetaldehyde:NAD+ oxidoreductase (CoA-acetylating) (rxn00171_c0), EC 1.2.1.10
   NAD + CoA + Acetaldehyde <=> NADH + Acetyl-CoA + H+  (cytosol)
   Genes: 616 or 1394 or 3149 or 358 or 1446

3. Succinyl-CoA:acetyl-CoA C-acyltransferase (rxn00598_c0), EC 2.3.1.-, 2.3.1.16, 2.3.1.174
   Acetyl-CoA + Succinyl-CoA <=> CoA + 3-Oxoadipyl-CoA  (cytosol)

4. (S)-3-hydroxyacyl-CoA:NAD+ oxidoreductase (rxn04750_c0), EC 1.1.1.157, 1.1.1.35
   NAD + 4 H+ + (3S)-3-Hydroxyadipyl-CoA <=> NADH + 3-Oxoadipyl-CoA  (cytosol)
   Genes: 1681 or 1248 or 555

5. L-Phenylalanine,tetrahydrobiopterin:oxygen oxidoreductase (4-hydroxylating) (rxn01315_c0), EC 1.14.16.1
   O2 + L-Phenylalanine + Tetrahydrobiopterin => H2O + L-Tyrosine + Dihydrobiopterin  (cytosol)
   Genes: 1115

6. 4-hydroxy-2-oxopentanoate pyruvate-lyase (acetaldehyde-forming) (rxn00540_c0), EC 4.1.3.39
   Pyruvate + Acetaldehyde <=> 4-Hydroxy-2-oxovalerate  (cytosol)
   Genes: 2018

7. 2-oxopent-4-enoate hydratase (rxn01893_c0), EC 4.2.1.80
   H2O + Oxopent-4-enoate => 4-Hydroxy-2-oxovalerate  (cytosol)
   Genes: 3231

8. L-Phenylalanine:2-oxoglutarate aminotransferase (rxn00493_c0), EC 2.6.1.1, 2.6.1.5, 2.6.1.57
   2-Oxoglutarate + L-Phenylalanine <=> L-Glutamate + Phenylpyruvate  (cytosol)
   Genes: 2548 or 2073 or 2183

9. Phenylpyruvate:oxygen oxidoreductase (hydroxylating,decarboxylating) (rxn00999_c0), EC 1.13.11.27
   O2 + Phenylpyruvate => CO2 + 2-Hydroxyphenylacetate  (cytosol)
   Genes: 1490

10. Phenyllactate:NAD+ oxidoreductase (rxn00997_c0), EC 1.1.1.222, 1.1.1.237
   NAD + PLCT <=> NADH + H+ + Phenylpyruvate  (cytosol)

11. L-phenylalanine ammonia-lyase (trans-cinnamate-forming) (rxn00495_c0), EC 4.3.1.24, 4.3.1.25, 4.3.1.5
   L-Phenylalanine => NH3 + (E)-Cinnamate  (cytosol)

Genes: 3639, 616, 1394, 3149, 358, 1446, 1490, 1115, 1681, 1248, 555, 2018, 3231, 2548, 2073, 2183